One subsystem of KBase model GCF_001008165.2, a genome-scale metabolic model of Croceibacterium atlanticum: 19 reactions and 8 genes.
The model file names no subsystems; reactions are grouped by the subsystem or pathway that their identifiers have in BiGG, VMH, KEGG or MetaCyc, so a group may be only a fragment of its pathway.

1. Cob(1)alamin transport via ABC system, EC 3.6.3.33
   H2O [cytosol] + ATP [cytosol] + Cbl [extracellular space] -> ADP [cytosol] + Phosphate [cytosol] + H+ [cytosol] + Cbl [cytosol]
   Genes: WYH_RS13845 and WYH_RS09020

2. D-glucosamine transport via PEP:Pyr PTS
   Phosphoenolpyruvate [cytosol] + GLUM [extracellular space] <-> Pyruvate [cytosol] + D-Glucosamine phosphate [cytosol]
   Genes: WYH_RS07495

3. D-fructose transport via PEP:Pyr PTS
   Phosphoenolpyruvate [cytosol] + D-Fructose [extracellular space] <-> Pyruvate [cytosol] + D-fructose-1-phosphate [cytosol]
   Genes: WYH_RS07495

4. mannitol transport via PEP:Pyr PTS
   Phosphoenolpyruvate [cytosol] + D-Mannitol [extracellular space] <-> Pyruvate [cytosol] + D-mannitol-1-phosphate [cytosol]
   Genes: WYH_RS07495

5. maltose transport via PEP:Pyr PTS
   Phosphoenolpyruvate [cytosol] + Maltose [extracellular space] <-> Pyruvate [cytosol] + maltose-6-phosphate [cytosol]
   Genes: WYH_RS07495

6. sucrose transport via PEP:Pyr PTS
   Phosphoenolpyruvate [cytosol] + Sucrose [extracellular space] <-> Pyruvate [cytosol] + 6-Phosphosucrose [cytosol]
   Genes: WYH_RS07495

7. Galactitol transport via PEP:Pyr PTS
   Phosphoenolpyruvate [cytosol] + Dulcose [extracellular space] <-> Pyruvate [cytosol] + Galactitol 1-phosphate [cytosol]
   Genes: WYH_RS07495

8. N-Acetyl-D-glucosamine transport via PEP:Pyr PTS
   Phosphoenolpyruvate [cytosol] + N-Acetyl-D-glucosamine [extracellular space] <-> Pyruvate [cytosol] + N-Acetyl-D-glucosamine 6-phosphate [cytosol]
   Genes: WYH_RS07495

9. arbutin transport via PEP:Pyr PTS
   Phosphoenolpyruvate [cytosol] + Ursin [extracellular space] <-> Pyruvate [cytosol] + Arbutin-6P [cytosol]
   Genes: WYH_RS07495

10. D-sorbitol transport via PEP:Pyr PTS
   Phosphoenolpyruvate [cytosol] + Sorbitol [extracellular space] <-> Pyruvate [cytosol] + Sorbitol 6-phosphate [cytosol]
   Genes: WYH_RS07495

11. D-mannose transport via PEP:Pyr PTS
   Phosphoenolpyruvate [cytosol] + D-Mannose [extracellular space] <-> Pyruvate [cytosol] + D-mannose-6-phosphate [cytosol]
   Genes: WYH_RS07495

12. D-glucose transport via PEP:Pyr PTS
   D-Glucose [extracellular space] + Phosphoenolpyruvate [cytosol] <-> Pyruvate [cytosol] + D-glucose-6-phosphate [cytosol]
   Genes: WYH_RS07495

13. trehalose transport via PEP:Pyr PTS
   Phosphoenolpyruvate [cytosol] + TRHL [extracellular space] <-> Pyruvate [cytosol] + Trehalose 6-phosphate [cytosol]
   Genes: WYH_RS07495

14. Na+/glutamate symport
   L-Glutamate [extracellular space] + Na+ [extracellular space] <-> L-Glutamate [cytosol] + Na+ [cytosol]
   Genes: WYH_RS04400 and WYH_RS08145

15. arginine/ornithine antiporter
   L-Arginine [extracellular space] + Ornithine [cytosol] <-> L-Arginine [cytosol] + Ornithine [extracellular space]
   Genes: WYH_RS06720

16. D-xylose transport in via proton symport
   H+ [extracellular space] + Xylose [extracellular space] <-> H+ [cytosol] + Xylose [cytosol]
   Genes: WYH_RS10850

17. Glycine betaine transport via ABC system, EC 3.A.1.12.-
   H2O [cytosol] + ATP [cytosol] + BET [extracellular space] -> ADP [cytosol] + Phosphate [cytosol] + H+ [cytosol] + BET [cytosol]
   Genes: WYH_RS10095

18. nonpolar-amino-acid-transporting ATPase, EC 3.6.3.22
   H2O [cytosol] + ATP [cytosol] + L-Proline [extracellular space] -> ADP [cytosol] + Phosphate [cytosol] + H+ [cytosol] + L-Proline [cytosol]
   Genes: WYH_RS10095

19. manganese transport in via proton symport, EC 2.A.55.-.-
   Mn2+ [extracellular space] + H+ [extracellular space] -> Mn2+ [cytosol] + H+ [cytosol]

Subsystem: Transport, Inner Membrane